Propanoate metabolism in Streptococcus intermedius F0413
Subsystem of AGORA2 Streptococcus intermedius F0413, a genome-scale metabolic model of Streptococcus intermedius F0413, version 2.01. It holds 9 reactions and 14 genes.

- 2-Hydroxybutyrate + NAD+ <-> 2-Oxobutanoate + H+ + NADH in the cytosol. 2-Hydroxybutyrate:NAD+ Oxidoreductase (EC 1.1.1.27), encoded by HMPREF9177_RS02515 or DQN42_RS04740.
- 2-Oxobutanoate + CoA -> Formate + Propanoyl-CoA in the cytosol. 2-Oxobutanoate formate lyase (EC 2.3.1.54), encoded by HMPREF9177_RS07345 or HMPREF9177_RS03800.
- phosphate + Propanoyl-CoA -> CoA + Propanoyl phosphate in the cytosol. Phosphate acetyltransferase (EC 2.3.1.8), encoded by HMPREF9177_RS01295 or WP_003072304.1.
- ADP + Propanoyl phosphate <-> ATP + Propionate in the cytosol. Propionate kinase (EC 2.7.2.1), encoded by WP_003073996.1 or HMPREF9177_RS05685.
- (S)-methylmalonyl-CoA(5-) + Pyruvate <-> Oxaloacetate + Propanoyl-CoA in the cytosol. S 2 Methyl 3 oxopropanoyl CoA pyruvate carboxyltransferase, encoded by HMPREF9177_RS02800 or WP_003072871.1.
- Malonyl-CoA + Pyruvate <-> Acetyl-CoA + Oxaloacetate in the cytosol. Malonyl CoA pyruvate carboxytransferase, encoded by WP_003072871.1 or HMPREF9177_RS02800.
- Acetoacetate + ATP + CoA -> Acetoacetyl-CoA + AMP + Diphosphate in the cytosol. Acetoacetyl Coenzyme A:Acetate Coa-Transferase (EC 6.2.1.16), encoded by unknown gene and HMPREF9177_RS05965.
- ATP + H+ + Isobutyrate, 2-Methylpropanoate <-> 2-Methylpropanoyl phosphate + ADP in the cytosol. ATP:branched-chain-fatty-acid 1-phosphotransferase, encoded by WP_003073883.1.
- CoA + 3-oxopropanoate + NADP+ <-> H+ + Malonyl-CoA + NADPH in the cytosol. 3-Oxopropanoate:NADP+ oxidoreductase (decarboxylating, CoA-acetylating), encoded by DQN42_RS05530 or HMPREF9177_RS01615.